Pathway: Sulfur metabolism - Pseudoalteromonas sp. KAN5
KEGG pathway pska00920
Organism: Pseudoalteromonas sp. KAN5 (Prokaryotes > Bacteria > other Gammaproteobacteria > Pseudoalteromonas)
Genes are placed on KEGG's reference pathway by orthology. The organism may not use every step.
Only part of this genome's gene assignments is listed here.
Class: Metabolism > Energy metabolism

Assimilatory sulfate reduction, sulfate => H2S (module M00176, complete in this genome):
1) Sulfate <=> Adenylyl sulfate. ATP + Sulfate <=> Diphosphate + Adenylyl sulfate (R00529, EC 2.7.7.4). Catalysed by sulfate adenylyltransferase subunit 1: cysN (KAN5_31340); sulfate adenylyltransferase subunit 2: cysD (KAN5_31350).
2) Adenylyl sulfate => 3'-Phosphoadenylyl sulfate. ATP + Adenylyl sulfate <=> ADP + 3'-Phosphoadenylyl sulfate (R00509, EC 2.7.1.25). Catalysed by adenylylsulfate kinase: cysC (KAN5_31320).
3) 3'-Phosphoadenylyl sulfate => Sulfite. Thioredoxin + 3'-Phosphoadenylyl sulfate <=> Thioredoxin disulfide + Sulfite + Adenosine 3',5'-bisphosphate (R02021, EC 1.8.4.8). Catalysed by phosphoadenosine phosphosulfate reductase: cysH (KAN5_25710).
4) Sulfite <=> Hydrogen sulfide. Hydrogen sulfide + 3 NADP+ + 3 H2O <=> Sulfite + 3 NADPH + 3 H+ (R00858, EC 1.8.1.2). Catalysed by sulfite reductase (NADPH) flavoprotein alpha-component: KAN5_25730; sulfite reductase (NADPH) hemoprotein beta-component: cysI (KAN5_25720).

Cysteine biosynthesis, serine => cysteine (module M00021, complete in this genome):
1) L-Serine => O-Acetyl-L-serine. L-Serine + Acetyl-CoA <=> O-Acetyl-L-serine + CoA (R00586, EC 2.3.1.30). Catalysed by serine O-acetyltransferase: cysE (KAN5_01840), KAN5_27340.
2) O-Acetyl-L-serine + Hydrogen sulfide => L-Cysteine. O-Acetyl-L-serine + Hydrogen sulfide <=> L-Cysteine + Acetate (R00897, EC 2.5.1.47). Catalysed by cysteine synthase: cysK (KAN5_15090).

Further reactions:
* 3'-Phosphoadenylyl sulfate => Adenylyl sulfate. 3'-Phosphoadenylyl sulfate + H2O <=> Adenylyl sulfate + Orthophosphate (R00508, EC 3.1.3.7). Catalysed by 3'(2'), 5'-bisphosphate nucleotidase: cysQ (KAN5_30550), cysQ-2 (KAN5_31310).
* O-Succinyl-L-homoserine + Hydrogen sulfide => Succinate + L-Homocysteine. O-Succinyl-L-homoserine + Hydrogen sulfide <=> L-Homocysteine + Succinate (R01288, EC 2.5.1.48). Catalysed by cystathionine gamma-synthase: metB (KAN5_23750).
* Thiosulfate => Sulfite. Thiosulfate + Cyanide ion <=> Sulfite + Thiocyanate (R01931, EC 2.8.1.1). Catalysed by thiosulfate/3-mercaptopyruvate sulfurtransferase: KAN5_34280; thiosulfate sulfurtransferase: glpE (KAN5_22940); thiosulfate sulfurtransferase: KAN5_30890.
* L-Homoserine => O-Succinyl-L-homoserine. Succinyl-CoA + L-Homoserine <=> CoA + O-Succinyl-L-homoserine (R01777, EC 2.3.1.46). Catalysed by homoserine O-succinyltransferase/O-acetyltransferase: metA (KAN5_02590).

Modules complete in this genome:
* Cysteine biosynthesis, serine => cysteine (M00021)
* Assimilatory sulfate reduction, sulfate => H2S (M00176)
